# Cardiolipin Biosynthesis CL(a-13:0/i-21:0/a-15:0/i-13:0)[rac] (SMP0529042)

Organism: Mus musculus
Category: Metabolite Pathway / Metabolic

## Summary
Cardiolipin (CL) is an important component of the inner mitochondrial membrane where it constitutes about 20% of the total lipid composition. It is essential for the optimal function of numerous enzymes that are involved in mitochondrial energy metabolism (Wikipedia). Cardiolipin biosynthesis occurs mainly in the mitochondria, but there also exists an alternative synthesis route for CDP-diacylglycerol that takes place in the endoplasmic reticulum. This second route may supplement this pathway. All membrane-localized enzymes are coloured dark green in the image. First, dihydroxyacetone phosphate (or glycerone phosphate) from glycolysis is used by the cytosolic enzyme glycerol-3-phosphate dehydrogenase [NAD(+)] to synthesize sn-glycerol 3-phosphate. Second, the mitochondrial outer membrane enzyme glycerol-3-phosphate acyltransferase esterifies an acyl-group to the sn-1 position of sn-glycerol 3-phosphate to form 1-acyl-sn-glycerol 3-phosphate (lysophosphatidic acid or LPA). Third, the enzyme 1-acyl-sn-glycerol-3-phosphate acyltransferase converts LPA into phosphatidic acid (PA or 1,2-diacyl-sn-glycerol 3-phosphate) by esterifying an acyl-group to the sn-2 position of the glycerol backbone. PA is then transferred to the inner mitochondrial membrane to continue cardiolipin synthesis. Fourth, magnesium-dependent phosphatidate cytidylyltransferase catalyzes the conversion of PA into CDP-diacylglycerol. Fifth, CDP-diacylglycerol--glycerol-3-phosphate 3-phosphatidyltransferase synthesizes phosphatidylglycerophosphate (PGP). Sixth, phosphatidylglycerophosphatase and protein-tyrosine phosphatase dephosphorylates PGP to form phosphatidylglycerol (PG). Last, cardiolipin synthase catalyzes the synthesis of cardiolipin by transferring a phosphatidyl group from a second CDP-diacylglycerol to PG. It requires a divalent metal cation cofactor.

## Proteins
Glycerol-3-phosphate dehydrogenase [NAD(+)], cytoplasmic (Gpd1, P13707); Glycerol-3-phosphate dehydrogenase [NAD(+)], cytoplasmic (Gpd1, Q5DTS5); 1-Acyl-sn-glycerol-3-phosphate acyltransferase epsilon (Agpat5, Q9D1E8); 1-acyl-sn-glycerol-3-phosphate acyltransferase epsilon (Agpat5, Q8CGN6); Phosphatidate cytidylyltransferase 2 (Cds2, Q99L43); Phosphatidate cytidylyltransferase 2 (Cds2, Q6NSU1); CDP-diacylglycerol--glycerol-3-phosphate 3-phosphatidyltransferase, mitochondrial (Pgs1, Q8BHF7); CDP-diacylglycerol--glycerol-3-phosphate 3-phosphatidyltransferase, mitochondrial (Pgs1, Q8R4R7); Phosphatidylglycerophosphatase and protein-tyrosine phosphatase 1 (Ptpmt1, Q66GT5); Phosphatidylglycerophosphatase and protein-tyrosine phosphatase 1 (Ptpmt1, Q9D622); Glycerol-3-phosphate acyltransferase; Cardiolipin synthase

## Genes in the diagram
Gpam, Crls1

## Metabolites
Anteisotridecanoyl-CoA; CDP-DG(a-13:0/i-21:0); CDP-DG(a-15:0/i-13:0); Coenzyme A; Cytidine monophosphate; Cytidine triphosphate; Dihydroxyacetone phosphate; Glycerol 3-phosphate; Hydrogen Ion; Isoheneicosanoyl-CoA; LysoPA(a-13:0/0:0); NAD; NADH; PA(a-13:0/i-21:0); PG(16:0/16:0); PGP(a-13:0/i-21:0); Phosphate; Pyrophosphate; Water

## Reactions among these elements
1. Dihydroxyacetone phosphate + NADH => Glycerol 3-phosphate + NAD; enzyme: Glycerol-3-phosphate dehydrogenase [NAD(+)], cytoplasmic (Gpd1)
2. Anteisotridecanoyl-CoA + Glycerol 3-phosphate => Coenzyme A + LysoPA(a-13:0/0:0); enzyme: Glycerol-3-phosphate acyltransferase
3. LysoPA(a-13:0/0:0) + Isoheneicosanoyl-CoA => PA(a-13:0/i-21:0) + Coenzyme A; enzyme: 1-Acyl-sn-glycerol-3-phosphate acyltransferase epsilon
4. Cytidine triphosphate + PA(a-13:0/i-21:0) => Pyrophosphate + CDP-DG(a-13:0/i-21:0); enzyme: Phosphatidate cytidylyltransferase 2
5. CDP-DG(a-13:0/i-21:0) + Glycerol 3-phosphate => PGP(a-13:0/i-21:0) + Cytidine monophosphate; enzyme: CDP-diacylglycerol--glycerol-3-phosphate 3-phosphatidyltransferase, mitochondrial

## References
PMID 3027100, PMID 3755721, PMID 3015943, PMID 1721057, PMID 16682971, PMID 16141072